One subsystem of GCF_022693525.1 (pascalaldo/bigg_models_data), a genome-scale metabolic model of an organism or community that the file does not name: 3 reactions and 3 genes.
The model file names no subsystems; reactions are grouped by the subsystem or pathway that their identifiers have in BiGG, VMH, KEGG or MetaCyc, so a group may be only a fragment of its pathway.

1. Alcohol dehydrogenase  glycerol  NADP, EC 1.1.1.2, 1.1.1.21, 1.1.1.372, 1.1.1.72
   D-Glyceraldehyde + H+ + NADPH <=> Glycerol + NADP+  (cytosol)
   Genes: CLOINNGCF_022693525_05960
   Rhea 23592, 23593; KEGG R01041; MetaNetX MNXR95711

2. Dihydroxyacetone kinase, EC 2.7.1.29
   ATP + Dihydroxyacetone => ADP + Dihydroxyacetone phosphate + H+  (cytosol)
   Genes: CLOINNGCF_022693525_06875
   Rhea 15773, 15774; KEGG R01011; MetaNetX MNXR97361

3. D-Glyceraldehyde dehydrogenase, EC 1.2.1.3
   D-Glyceraldehyde + H2O + NAD+ => (R)-Glycerate + 2 H+ + NADH  (cytosol)
   Genes: CLOINNGCF_022693525_04640
   Rhea 30783, 30784; KEGG R01752; MetaNetX MNXR100310

Subsystem: Glycerolipid metabolism